filtered-Reactions.tbl (DriesClose/Validation-PaRMMoSaHN): thiamine diphosphate biosynthesis III (Staphylococcus)
Organism: an organism or community that the file does not name
4 reactions and 1 gene.

- ATP + Thiamin → H+ + TPP + AMP in the cytosol. ATP:thiamine diphosphotransferase (EC 2.7.6.2), no gene assigned.
- TPP + ATP → ADP + Thiamin triphosphate in the cytosol. ATP:thiamine-diphosphate phosphotransferase (EC 2.7.6.2), no gene assigned.
- 4-Methyl-5--2-phosphoethyl-thiazole + 4-Amino-2-methyl-5-diphosphomethylpyrimidine → PPi + Thiamine phosphate in the cytosol. 2-methyl-4-amino-5-hydroxymethylpyrimidine-diphosphate:4-methyl-5-(2-phosphoethyl)-thiazole 2-methyl-4-aminopyridine-5-methenyltransferase (EC 2.5.1.3), encoded by MAHDIM_07205.
- H+ + 4-Amino-2-methyl-5-diphosphomethylpyrimidine + 2-(2-Carboxy-4-methylthiazol-5-yl)ethyl phosphate → PPi + CO2 + Thiamine phosphate in the cytosol. thiamine-phosphate diphosphorylase (EC 2.5.1.3), encoded by MAHDIM_07205.